Biosynthesis of amino acids - Echinicola marina
KEGG pathway emai01230
Organism: Echinicola marina (Prokaryotes > Bacteria > Bacteroidota > Echinicola)
Projected from a reference pathway through KEGG orthologs, so not all of it need apply to this organism.
Class: Pathway map

Valine/isoleucine biosynthesis, pyruvate => valine / 2-oxobutanoate => isoleucine (module M00019, complete in this genome)
1. Pyruvate => (S)-2-Acetolactate. (S)-2-Acetolactate + CO2 <=> 2 Pyruvate (R00226, EC 2.2.1.6). Catalysed by acetolactate synthase I/II/III large subunit: ilvB (KZP23_10235); acetolactate synthase I/III small subunit: ilvN (KZP23_10240).
2. (S)-2-Acetolactate <=> 3-Hydroxy-3-methyl-2-oxobutanoic acid (R05071, EC 1.1.1.86). Catalysed by ketol-acid reductoisomerase: ilvC (KZP23_10245).
3. 3-Hydroxy-3-methyl-2-oxobutanoic acid => (R)-2,3-Dihydroxy-3-methylbutanoate. (R)-2,3-Dihydroxy-3-methylbutanoate + NADP+ <=> 3-Hydroxy-3-methyl-2-oxobutanoic acid + NADPH + H+ (R04440, EC 1.1.1.86). Catalysed by ketol-acid reductoisomerase: ilvC.
- Alternative to steps 2-3: (S)-2-Acetolactate => (R)-2,3-Dihydroxy-3-methylbutanoate. (R)-2,3-Dihydroxy-3-methylbutanoate + NADP+ <=> (S)-2-Acetolactate + NADPH + H+ (R04439, EC 1.1.1.86). Catalysed by ketol-acid reductoisomerase: ilvC.
4. (R)-2,3-Dihydroxy-3-methylbutanoate => 3-Methyl-2-oxobutanoic acid. (R)-2,3-Dihydroxy-3-methylbutanoate <=> 3-Methyl-2-oxobutanoic acid + H2O (R04441, EC 4.2.1.9). Catalysed by dihydroxy-acid dehydratase: ilvD (KZP23_10230), ilvD (KZP23_12445).
5. 3-Methyl-2-oxobutanoic acid <=> L-Valine. L-Valine + 2-Oxoglutarate <=> 3-Methyl-2-oxobutanoic acid + L-Glutamate (R01214, EC 2.6.1.42). Catalysed by branched-chain amino acid aminotransferase: KZP23_08290, KZP23_11020.
6. New starting compound: 2-Oxobutanoate => (S)-2-Aceto-2-hydroxybutanoate. Pyruvate + 2-Oxobutanoate <=> (S)-2-Aceto-2-hydroxybutanoate + CO2 (R08648, EC 2.2.1.6). Catalysed by acetolactate synthase I/II/III large subunit: ilvB; acetolactate synthase I/III small subunit: ilvN.
7. (S)-2-Aceto-2-hydroxybutanoate <=> (R)-3-Hydroxy-3-methyl-2-oxopentanoate (R05069, EC 1.1.1.86). Catalysed by ketol-acid reductoisomerase: ilvC.
8. (R)-3-Hydroxy-3-methyl-2-oxopentanoate => (R)-2,3-Dihydroxy-3-methylpentanoate. (R)-2,3-Dihydroxy-3-methylpentanoate + NADP+ <=> (R)-3-Hydroxy-3-methyl-2-oxopentanoate + NADPH + H+ (R05068, EC 1.1.1.86). Catalysed by ketol-acid reductoisomerase: ilvC.
9. (R)-2,3-Dihydroxy-3-methylpentanoate => (S)-3-Methyl-2-oxopentanoic acid. (R)-2,3-Dihydroxy-3-methylpentanoate <=> (S)-3-Methyl-2-oxopentanoic acid + H2O (R05070, EC 4.2.1.9). Catalysed by dihydroxy-acid dehydratase: ilvD.
10. (S)-3-Methyl-2-oxopentanoic acid <=> L-Isoleucine. L-Isoleucine + 2-Oxoglutarate <=> (S)-3-Methyl-2-oxopentanoic acid + L-Glutamate (R02199, EC 2.6.1.42). Catalysed by branched-chain amino acid aminotransferase: KZP23_08290, KZP23_11020.

Methionine biosynthesis, aspartate => homoserine => methionine (module M00017, complete in this genome)
1. L-Aspartate => 4-Phospho-L-aspartate. ATP + L-Aspartate <=> ADP + 4-Phospho-L-aspartate (R00480, EC 2.7.2.4). Catalysed by aspartate kinase: KZP23_05240; bifunctional aspartokinase / homoserine dehydrogenase 1: thrA (KZP23_10005).
2. 4-Phospho-L-aspartate => L-Aspartate 4-semialdehyde. L-Aspartate 4-semialdehyde + Orthophosphate + NADP+ <=> 4-Phospho-L-aspartate + NADPH + H+ (R02291, EC 1.2.1.11). Catalysed by aspartate-semialdehyde dehydrogenase: KZP23_03830.
3. L-Aspartate 4-semialdehyde => L-Homoserine. L-Homoserine + NAD+ <=> L-Aspartate 4-semialdehyde + NADH + H+ (R01773, EC 1.1.1.3). Catalysed by bifunctional aspartokinase / homoserine dehydrogenase 1: thrA. Alternatively: L-Homoserine + NADP+ <=> L-Aspartate 4-semialdehyde + NADPH + H+ (R01775, EC 1.1.1.3). Catalysed by bifunctional aspartokinase / homoserine dehydrogenase 1: thrA.
4. L-Homoserine => O-Succinyl-L-homoserine. Succinyl-CoA + L-Homoserine <=> CoA + O-Succinyl-L-homoserine (R01777, EC 2.3.1.46). Catalysed by homoserine O-acetyltransferase/O-succinyltransferase: metX (KZP23_18735).
5. O-Succinyl-L-homoserine => L-Cystathionine. O-Succinyl-L-homoserine + L-Cysteine <=> L-Cystathionine + Succinate (R03260, EC 2.5.1.48). Catalysed by cystathionine gamma-synthase: KZP23_08800.
6. From the product of step 3: L-Homoserine => O-Phospho-L-homoserine. ATP + L-Homoserine <=> ADP + O-Phospho-L-homoserine (R01771, EC 2.7.1.39). Catalysed by homoserine kinase: KZP23_10010.
7. O-Phospho-L-homoserine => L-Cystathionine. Reaction R13363. No gene is listed for this step.
8. L-Cystathionine => L-Homocysteine. L-Cystathionine + H2O <=> L-Homocysteine + Ammonia + Pyruvate (R01286, EC 4.4.1.13). Catalysed by cysteine-S-conjugate beta-lyase: KZP23_10355.
9. L-Homocysteine => L-Methionine. 5-Methyltetrahydrofolate + L-Homocysteine <=> Tetrahydrofolate + L-Methionine (R00946, EC 2.1.1.13). Catalysed by 5-methyltetrahydrofolate--homocysteine methyltransferase: KZP23_17405, metH (KZP23_17410). Alternatively: 5-Methyltetrahydropteroyltri-L-glutamate + L-Homocysteine <=> Tetrahydropteroyltri-L-glutamate + L-Methionine (R04405, EC 2.1.1.14). Catalysed by 5-methyltetrahydropteroyltriglutamate--homocysteine methyltransferase: metE (KZP23_12805).

Lysine biosynthesis, DAP aminotransferase pathway, aspartate => lysine (module M00527, complete in this genome)
1. L-Aspartate => 4-Phospho-L-aspartate. Reaction R00480 (KZP23_05240, thrA), as in step 1 of module M00017.
2. 4-Phospho-L-aspartate => L-Aspartate 4-semialdehyde. Reaction R02291 (KZP23_03830), as in step 2 of module M00017.
3. L-Aspartate 4-semialdehyde => (2S,4S)-4-Hydroxy-2,3,4,5-tetrahydrodipicolinate. L-Aspartate 4-semialdehyde + Pyruvate <=> (2S,4S)-4-Hydroxy-2,3,4,5-tetrahydrodipicolinate + H2O (R10147, EC 4.3.3.7). Catalysed by 4-hydroxy-tetrahydrodipicolinate synthase: dapA (KZP23_21165).
4. (2S,4S)-4-Hydroxy-2,3,4,5-tetrahydrodipicolinate => 2,3,4,5-Tetrahydrodipicolinate. 2,3,4,5-Tetrahydrodipicolinate + NAD+ + H2O <=> (2S,4S)-4-Hydroxy-2,3,4,5-tetrahydrodipicolinate + NADH + H+ (R04198, EC 1.17.1.8). Catalysed by 4-hydroxy-tetrahydrodipicolinate reductase: dapB (KZP23_11995). Alternatively: 2,3,4,5-Tetrahydrodipicolinate + NADP+ + H2O <=> (2S,4S)-4-Hydroxy-2,3,4,5-tetrahydrodipicolinate + NADPH + H+ (R04199, EC 1.17.1.8). Catalysed by 4-hydroxy-tetrahydrodipicolinate reductase: dapB.
5. 2,3,4,5-Tetrahydrodipicolinate => LL-2,6-Diaminoheptanedioate. LL-2,6-Diaminoheptanedioate + 2-Oxoglutarate <=> 2,3,4,5-Tetrahydrodipicolinate + L-Glutamate + H2O (R07613, EC 2.6.1.83). Catalysed by LL-diaminopimelate aminotransferase: KZP23_00590.
6. LL-2,6-Diaminoheptanedioate <=> meso-2,6-Diaminoheptanedioate (R02735, EC 5.1.1.7). Catalysed by diaminopimelate epimerase: dapF (KZP23_07005).
7. meso-2,6-Diaminoheptanedioate => L-Lysine. meso-2,6-Diaminoheptanedioate <=> L-Lysine + CO2 (R00451, EC 4.1.1.20). Catalysed by diaminopimelate decarboxylase: lysA (KZP23_07210).

Histidine biosynthesis, PRPP => histidine (module M00026, complete in this genome)
1. 5-Phospho-alpha-D-ribose 1-diphosphate => 1-(5-Phospho-D-ribosyl)-ATP. 1-(5-Phospho-D-ribosyl)-ATP + Diphosphate <=> ATP + 5-Phospho-alpha-D-ribose 1-diphosphate (R01071, EC 2.4.2.17). Catalysed by ATP phosphoribosyltransferase: hisG (KZP23_12345).
2. 1-(5-Phospho-D-ribosyl)-ATP => Phosphoribosyl-AMP. 1-(5-Phospho-D-ribosyl)-ATP + H2O <=> Phosphoribosyl-AMP + Diphosphate (R04035, EC 3.6.1.31). Catalysed by phosphoribosyl-AMP cyclohydrolase / phosphoribosyl-ATP pyrophosphohydrolase: KZP23_12620.
3. Phosphoribosyl-AMP => 5-(5-Phospho-D-ribosylaminoformimino)-1-(5-phosphoribosyl)-imidazole-4-carboxamide. Phosphoribosyl-AMP + H2O <=> 5-(5-Phospho-D-ribosylaminoformimino)-1-(5-phosphoribosyl)-imidazole-4-carboxamide (R04037, EC 3.5.4.19). Catalysed by phosphoribosyl-AMP cyclohydrolase / phosphoribosyl-ATP pyrophosphohydrolase: KZP23_12620.
4. 5-(5-Phospho-D-ribosylaminoformimino)-1-(5-phosphoribosyl)-imidazole-4-carboxamide <=> N-(5'-Phospho-D-1'-ribulosylformimino)-5-amino-1-(5''-phospho-D-ribosyl)-4-imidazolecarboxamide (R04640, EC 5.3.1.16). Catalysed by phosphoribosylformimino-5-aminoimidazole carboxamide ribotide isomerase: KZP23_05055, hisA (KZP23_12610).
5. N-(5'-Phospho-D-1'-ribulosylformimino)-5-amino-1-(5''-phospho-D-ribosyl)-4-imidazolecarboxamide => D-erythro-1-(Imidazol-4-yl)glycerol 3-phosphate. N-(5'-Phospho-D-1'-ribulosylformimino)-5-amino-1-(5''-phospho-D-ribosyl)-4-imidazolecarboxamide + L-Glutamine <=> D-erythro-1-(Imidazol-4-yl)glycerol 3-phosphate + 1-(5'-Phosphoribosyl)-5-amino-4-imidazolecarboxamide + L-Glutamate (R04558, EC 4.3.2.10). Catalysed by imidazole glycerol-phosphate synthase subunit HisF: hisF (KZP23_12615); imidazole glycerol-phosphate synthase subunit HisH: hisH (KZP23_12605).
6. D-erythro-1-(Imidazol-4-yl)glycerol 3-phosphate => 3-(Imidazol-4-yl)-2-oxopropyl phosphate. D-erythro-1-(Imidazol-4-yl)glycerol 3-phosphate <=> 3-(Imidazol-4-yl)-2-oxopropyl phosphate + H2O (R03457, EC 4.2.1.19). Catalysed by imidazoleglycerol-phosphate dehydratase / histidinol-phosphatase: hisB (KZP23_12330).
7. 3-(Imidazol-4-yl)-2-oxopropyl phosphate => L-Histidinol phosphate. L-Histidinol phosphate + 2-Oxoglutarate <=> 3-(Imidazol-4-yl)-2-oxopropyl phosphate + L-Glutamate (R03243, EC 2.6.1.9). Catalysed by histidinol-phosphate aminotransferase: hisC (KZP23_12335), KZP23_14435.
8. L-Histidinol phosphate => L-Histidinol. L-Histidinol phosphate + H2O <=> L-Histidinol + Orthophosphate (R03013, EC 3.1.3.15). Catalysed by imidazoleglycerol-phosphate dehydratase / histidinol-phosphatase: hisB.
9. L-Histidinol => L-Histidinal. L-Histidinol + NAD+ <=> L-Histidinal + NADH + H+ (R03012, EC 1.1.1.23). Catalysed by histidinol dehydrogenase: hisD (KZP23_12340).
10. L-Histidinal => L-Histidine. L-Histidinal + H2O + NAD+ <=> L-Histidine + NADH + H+ (R01163, EC 1.1.1.23). Catalysed by histidinol dehydrogenase: hisD.

Tryptophan biosynthesis, chorismate => tryptophan (module M00023, complete in this genome)
1. Chorismate => Anthranilate. Chorismate + Ammonia <=> Anthranilate + Pyruvate + H2O (R00985, EC 4.1.3.27). Catalysed by anthranilate synthase component I: KZP23_12555; anthranilate synthase component II: KZP23_12565. Alternatively: Chorismate + L-Glutamine <=> Anthranilate + Pyruvate + L-Glutamate (R00986, EC 4.1.3.27). Catalysed by anthranilate synthase component I: KZP23_12555; anthranilate synthase component II: KZP23_12565.
2. Anthranilate => N-(5-Phospho-D-ribosyl)anthranilate. N-(5-Phospho-D-ribosyl)anthranilate + Diphosphate <=> Anthranilate + 5-Phospho-alpha-D-ribose 1-diphosphate (R01073, EC 2.4.2.18). Catalysed by anthranilate phosphoribosyltransferase: trpD (KZP23_12570).
3. N-(5-Phospho-D-ribosyl)anthranilate <=> 1-(2-Carboxyphenylamino)-1-deoxy-D-ribulose 5-phosphate (R03509, EC 5.3.1.24). Catalysed by phosphoribosylanthranilate isomerase: KZP23_12580.
4. 1-(2-Carboxyphenylamino)-1-deoxy-D-ribulose 5-phosphate => Indoleglycerol phosphate. 1-(2-Carboxyphenylamino)-1-deoxy-D-ribulose 5-phosphate <=> Indoleglycerol phosphate + CO2 + H2O (R03508, EC 4.1.1.48). Catalysed by indole-3-glycerol phosphate synthase: trpC (KZP23_12575).
5. Indoleglycerol phosphate => L-Tryptophan. L-Serine + Indoleglycerol phosphate <=> L-Tryptophan + D-Glyceraldehyde 3-phosphate + H2O (R02722, EC 4.2.1.20). Catalysed by tryptophan synthase alpha chain: trpA (KZP23_12590); tryptophan synthase beta chain: trpB (KZP23_12585); tryptophan synthase beta chain: KZP23_06440.

Glycolysis, core module involving three-carbon compounds (module M00002, complete in this genome)
1. Glycerone phosphate <=> D-Glyceraldehyde 3-phosphate. D-Glyceraldehyde 3-phosphate <=> Glycerone phosphate (R01015, EC 5.3.1.1). Catalysed by triosephosphate isomerase (TIM): tpiA (KZP23_05660).
2. D-Glyceraldehyde 3-phosphate <=> 3-Phospho-D-glyceroyl phosphate. D-Glyceraldehyde 3-phosphate + Orthophosphate + NAD+ <=> 3-Phospho-D-glyceroyl phosphate + NADH + H+ (R01061, EC 1.2.1.12). Catalysed by glyceraldehyde 3-phosphate dehydrogenase (phosphorylating): gap (KZP23_18965), gap (KZP23_19935).
3. 3-Phospho-D-glyceroyl phosphate <=> 3-Phospho-D-glycerate. ATP + 3-Phospho-D-glycerate <=> ADP + 3-Phospho-D-glyceroyl phosphate (R01512, EC 2.7.2.3). Catalysed by phosphoglycerate kinase: KZP23_01570.
4. 3-Phospho-D-glycerate <=> 2-Phospho-D-glycerate. 2-Phospho-D-glycerate <=> 3-Phospho-D-glycerate (R01518, EC 5.4.2.12). Catalysed by 2,3-bisphosphoglycerate-independent phosphoglycerate mutase: gpmI (KZP23_05205).
5. 2-Phospho-D-glycerate <=> Phosphoenolpyruvate. 2-Phospho-D-glycerate <=> Phosphoenolpyruvate + H2O (R00658, EC 4.2.1.11). Catalysed by enolase 1/2/3: eno (KZP23_01045).
6. Phosphoenolpyruvate => Pyruvate. ATP + Pyruvate <=> ADP + Phosphoenolpyruvate (R00200, EC 2.7.1.40). Catalysed by pyruvate kinase: pyk (KZP23_11635), KZP23_13630.

Pentose phosphate pathway, non-oxidative phase, fructose-6P => ribose-5P (module M00007, complete in this genome)
1. D-Fructose 6-phosphate + D-Glyceraldehyde 3-phosphate <=> D-Erythrose 4-phosphate + D-Xylulose 5-phosphate (R01067, EC 2.2.1.1). Catalysed by transketolase: KZP23_19090, KZP23_19095.
2. D-Erythrose 4-phosphate + D-Fructose 6-phosphate <=> Sedoheptulose 7-phosphate + D-Glyceraldehyde 3-phosphate. Sedoheptulose 7-phosphate + D-Glyceraldehyde 3-phosphate <=> D-Erythrose 4-phosphate + D-Fructose 6-phosphate (R08575, EC 2.2.1.2). Catalysed by transaldolase: fsa (KZP23_12535).
3. Sedoheptulose 7-phosphate + D-Glyceraldehyde 3-phosphate <=> D-Ribose 5-phosphate + D-Xylulose 5-phosphate (R01641, EC 2.2.1.1). Catalysed by transketolase: KZP23_19090, KZP23_19095.
4. D-Xylulose 5-phosphate <=> D-Ribulose 5-phosphate. D-Ribulose 5-phosphate <=> D-Xylulose 5-phosphate (R01529, EC 5.1.3.1). Catalysed by ribulose-phosphate 3-epimerase: rpe (KZP23_18390).
5. D-Ribulose 5-phosphate <=> D-Ribose 5-phosphate. D-Ribose 5-phosphate <=> D-Ribulose 5-phosphate (R01056, EC 5.3.1.6). Catalysed by ribose 5-phosphate isomerase B: KZP23_14450.

Formaldehyde assimilation, ribulose monophosphate pathway (module M00345, complete in this genome)
1. D-Ribulose 5-phosphate + Formaldehyde <=> D-arabino-Hex-3-ulose 6-phosphate (R05338, EC 4.1.2.43). Catalysed by 3-hexulose-6-phosphate synthase: KZP23_17980.
2. D-arabino-Hex-3-ulose 6-phosphate <=> D-Fructose 6-phosphate (R05339, EC 5.3.1.27). Catalysed by 6-phospho-3-hexuloisomerase: hxlB (KZP23_17985).
3. D-Fructose 6-phosphate <=> D-Fructose 1,6-bisphosphate. ATP + D-Fructose 6-phosphate <=> ADP + D-Fructose 1,6-bisphosphate (R00756, EC 2.7.1.11). Catalysed by 6-phosphofructokinase 1: pfkA (KZP23_11675), pfkA (KZP23_11920).
4. D-Fructose 1,6-bisphosphate <=> D-Glyceraldehyde 3-phosphate. D-Fructose 1,6-bisphosphate <=> Glycerone phosphate + D-Glyceraldehyde 3-phosphate (R01068, EC 4.1.2.13). Catalysed by fructose-bisphosphate aldolase, class II: KZP23_00730, fbaA (KZP23_14395).

Isoleucine biosynthesis, pyruvate => 2-oxobutanoate (module M00535, complete in this genome)
1. Pyruvate => (R)-2-Methylmalate. Acetyl-CoA + Pyruvate + H2O <=> (R)-2-Methylmalate + CoA (R07399, EC 2.3.3.21). Catalysed by (R)-citramalate synthase: KZP23_10260.
2. (R)-2-Methylmalate => 2-Methylmaleate. (R)-2-Methylmalate <=> 2-Methylmaleate + H2O (R03896, EC 4.2.1.35). Catalysed by 3-isopropylmalate/(R)-2-methylmalate dehydratase large subunit: leuC (KZP23_10250); 3-isopropylmalate/(R)-2-methylmalate dehydratase small subunit: leuD (KZP23_10255).
3. 2-Methylmaleate => D-erythro-3-Methylmalate. 2-Methylmaleate + H2O <=> D-erythro-3-Methylmalate (R03898, EC 4.2.1.35). Catalysed by 3-isopropylmalate/(R)-2-methylmalate dehydratase large subunit: leuC; 3-isopropylmalate/(R)-2-methylmalate dehydratase small subunit: leuD.
4. D-erythro-3-Methylmalate => 2-Oxobutanoate. 2-Oxobutanoate + CO2 + NADH + H+ <=> D-erythro-3-Methylmalate + NAD+ (R00994, EC 1.1.1.85). Catalysed by 3-isopropylmalate dehydrogenase: leuB (KZP23_10265).

Citrate cycle, first carbon oxidation, oxaloacetate => 2-oxoglutarate (module M00010, complete in this genome)
1. Oxaloacetate + Acetyl-CoA => Citrate. Citrate + CoA <=> Acetyl-CoA + H2O + Oxaloacetate (R00351, EC 2.3.3.1). Catalysed by citrate synthase: KZP23_19805.
2. Citrate => Isocitrate. Citrate <=> cis-Aconitate + H2O (R01325, EC 4.2.1.3). Catalysed by aconitate hydratase: KZP23_12690, acnA (KZP23_21350). Then: Isocitrate <=> cis-Aconitate + H2O (R01900, EC 4.2.1.3). Catalysed by aconitate hydratase: KZP23_12690, acnA. Alternatively: Citrate <=> Isocitrate (R01324, EC 4.2.1.3). Catalysed by aconitate hydratase: KZP23_12690, acnA.
3. Isocitrate => 2-Oxoglutarate. Isocitrate + NADP+ <=> Oxalosuccinate + NADPH + H+ (R01899, EC 1.1.1.42). Catalysed by isocitrate dehydrogenase: KZP23_09320, KZP23_21470. Then: Oxalosuccinate <=> 2-Oxoglutarate + CO2 (R00268, EC 1.1.1.42). Catalysed by isocitrate dehydrogenase: KZP23_09320, KZP23_21470. Alternatively: Isocitrate + NADP+ <=> 2-Oxoglutarate + CO2 + NADPH + H+ (R00267, EC 1.1.1.42). Catalysed by isocitrate dehydrogenase: KZP23_09320, KZP23_21470.

Proline biosynthesis, glutamate => proline (module M00015, complete in this genome)
1. L-Glutamate => L-Glutamyl 5-phosphate. ATP + L-Glutamate <=> ADP + L-Glutamyl 5-phosphate (R00239, EC 2.7.2.11). Catalysed by glutamate 5-kinase: proB (KZP23_13655), proB (KZP23_21300).
2. L-Glutamyl 5-phosphate => L-Glutamate 5-semialdehyde. L-Glutamate 5-semialdehyde + Orthophosphate + NADP+ <=> L-Glutamyl 5-phosphate + NADPH + H+ (R03313, EC 1.2.1.41). Catalysed by glutamate-5-semialdehyde dehydrogenase: KZP23_13660, KZP23_21305.
3. L-Glutamate 5-semialdehyde => (S)-1-Pyrroline-5-carboxylate. L-Glutamate 5-semialdehyde <=> (S)-1-Pyrroline-5-carboxylate + H2O (R03314). Non-enzymatic.
4. (S)-1-Pyrroline-5-carboxylate => L-Proline. L-Proline + NADP+ <=> (S)-1-Pyrroline-5-carboxylate + NADPH + H+ (R01251, EC 1.5.1.2). Catalysed by pyrroline-5-carboxylate reductase: proC (KZP23_12450), proC (KZP23_13650).

Lysine biosynthesis, succinyl-DAP pathway, aspartate => lysine (module M00016, partly present)
1. L-Aspartate => 4-Phospho-L-aspartate. Reaction R00480 (KZP23_05240, thrA), as in step 1 of module M00017.
2. 4-Phospho-L-aspartate => L-Aspartate 4-semialdehyde. Reaction R02291 (KZP23_03830), as in step 2 of module M00017.
3. L-Aspartate 4-semialdehyde => (2S,4S)-4-Hydroxy-2,3,4,5-tetrahydrodipicolinate. Reaction R10147 (dapA), as in step 3 of module M00527.
4. (2S,4S)-4-Hydroxy-2,3,4,5-tetrahydrodipicolinate => 2,3,4,5-Tetrahydrodipicolinate. Reaction R04198 (dapB), as in step 4 of module M00527. Alternatively: Reaction R04199 (dapB), as in step 4 of module M00527.
5. 2,3,4,5-Tetrahydrodipicolinate => N-Succinyl-2-L-amino-6-oxoheptanedioate. Succinyl-CoA + 2,3,4,5-Tetrahydrodipicolinate + H2O <=> CoA + N-Succinyl-2-L-amino-6-oxoheptanedioate (R04365, EC 2.3.1.117). Catalysed by 2,3,4,5-tetrahydropyridine-2,6-dicarboxylate N-succinyltransferase: KZP23_18250.
6. N-Succinyl-2-L-amino-6-oxoheptanedioate => N-Succinyl-LL-2,6-diaminoheptanedioate. N-Succinyl-LL-2,6-diaminoheptanedioate + 2-Oxoglutarate <=> N-Succinyl-2-L-amino-6-oxoheptanedioate + L-Glutamate (R04475, EC 2.6.1.17). Catalysed by acetylornithine/N-succinyldiaminopimelate aminotransferase: KZP23_20650.
7. N-Succinyl-LL-2,6-diaminoheptanedioate => LL-2,6-Diaminoheptanedioate. Reaction R02734. No gene is listed for this step.
8. LL-2,6-Diaminoheptanedioate => meso-2,6-Diaminoheptanedioate. Reaction R02735 (dapF), as in step 6 of module M00527.
9. meso-2,6-Diaminoheptanedioate => L-Lysine. Reaction R00451 (lysA), as in step 7 of module M00527.

Shikimate pathway, phosphoenolpyruvate + erythrose-4P => chorismate (module M00022, partly present)
1. Phosphoenolpyruvate + D-Erythrose 4-phosphate => 2-Dehydro-3-deoxy-D-arabino-heptonate 7-phosphate. Phosphoenolpyruvate + D-Erythrose 4-phosphate + H2O <=> 2-Dehydro-3-deoxy-D-arabino-heptonate 7-phosphate + Orthophosphate (R01826, EC 2.5.1.54). Catalysed by 3-deoxy-7-phosphoheptulonate synthase: KZP23_12595.
2. 2-Dehydro-3-deoxy-D-arabino-heptonate 7-phosphate => 3-Dehydroquinate. 2-Dehydro-3-deoxy-D-arabino-heptonate 7-phosphate <=> 3-Dehydroquinate + Orthophosphate (R03083, EC 4.2.3.4). Catalysed by 3-dehydroquinate synthase: aroB (KZP23_00575).
3. 3-Dehydroquinate => 3-Dehydroshikimate. 3-Dehydroquinate <=> 3-Dehydroshikimate + H2O (R03084, EC 4.2.1.10). Catalysed by 3-dehydroquinate dehydratase II: aroQ (KZP23_09135).
4. 3-Dehydroshikimate => Shikimate. Reaction R02413. No gene is listed for this step.
5. Shikimate => Shikimate 3-phosphate. ATP + Shikimate <=> ADP + Shikimate 3-phosphate (R02412, EC 2.7.1.71). Catalysed by shikimate kinase: KZP23_00655.
6. Shikimate 3-phosphate => 5-O-(1-Carboxyvinyl)-3-phosphoshikimate. Phosphoenolpyruvate + Shikimate 3-phosphate <=> Orthophosphate + 5-O-(1-Carboxyvinyl)-3-phosphoshikimate (R03460, EC 2.5.1.19). Catalysed by 3-phosphoshikimate 1-carboxyvinyltransferase: KZP23_00580.
7. 5-O-(1-Carboxyvinyl)-3-phosphoshikimate => Chorismate. 5-O-(1-Carboxyvinyl)-3-phosphoshikimate <=> Chorismate + Orthophosphate (R01714, EC 4.2.3.5). Catalysed by chorismate synthase: aroC (KZP23_07415).

Arginine biosynthesis, glutamate => acetylcitrulline => arginine (module M00845, partly present)
1. L-Glutamate => N-Acetyl-L-glutamate. Reaction R00259. No gene is listed for this step.
2. N-Acetyl-L-glutamate => N-Acetyl-L-glutamate 5-phosphate. ATP + N-Acetyl-L-glutamate <=> ADP + N-Acetyl-L-glutamate 5-phosphate (R02649, EC 2.7.2.8). Catalysed by acetylglutamate kinase: argB (KZP23_20660).
3. N-Acetyl-L-glutamate 5-phosphate => N-Acetyl-L-glutamate 5-semialdehyde. N-Acetyl-L-glutamate 5-semialdehyde + Orthophosphate + NADP+ <=> N-Acetyl-L-glutamate 5-phosphate + NADPH + H+ (R03443, EC 1.2.1.38). Catalysed by N-acetyl-gamma-glutamyl-phosphate reductase: argC (KZP23_20645).
4. N-Acetyl-L-glutamate 5-semialdehyde => N-Acetylornithine. N-Acetylornithine + 2-Oxoglutarate <=> N-Acetyl-L-glutamate 5-semialdehyde + L-Glutamate (R02283, EC 2.6.1.11). Catalysed by acetylornithine/N-succinyldiaminopimelate aminotransferase: KZP23_20650.
5. N-Acetylornithine + Carbamoyl phosphate => N-Acetyl-L-citrulline. Reaction R07245. No gene is listed for this step.
6. N-Acetyl-L-citrulline => L-Citrulline. N-Acetyl-L-citrulline + H2O <=> Acetate + L-Citrulline (R09107, EC 3.5.1.16). Catalysed by acetylornithine deacetylase: KZP23_20665.
7. L-Citrulline + L-Aspartate => N-(L-Arginino)succinate. ATP + L-Citrulline + L-Aspartate <=> AMP + Diphosphate + N-(L-Arginino)succinate (R01954, EC 6.3.4.5). Catalysed by argininosuccinate synthase: argG (KZP23_20640).
8. N-(L-Arginino)succinate => L-Arginine + Fumarate. N-(L-Arginino)succinate <=> Fumarate + L-Arginine (R01086, EC 4.3.2.1). Catalysed by argininosuccinate lyase: argH (KZP23_20670).

Phenylalanine biosynthesis, chorismate => phenylpyruvate => phenylalanine (module M00024, partly present)
1. Chorismate <=> Prephenate (R01715, EC 5.4.99.5). Catalysed by chorismate mutase: KZP23_00570.
2. Prephenate => Phenylpyruvate. Prephenate <=> Phenylpyruvate + H2O + CO2 (R01373, EC 4.2.1.51). Catalysed by prephenate dehydratase: KZP23_00585.
3. Phenylpyruvate => L-Phenylalanine. L-Phenylalanine + 2-Oxoglutarate <=> Phenylpyruvate + L-Glutamate (R00694, EC 2.6.1.1, 2.6.1.9). Catalysed by aspartate aminotransferase: KZP23_03730; histidinol-phosphate aminotransferase: hisC, KZP23_14435.

Serine biosynthesis, glycerate-3P => serine (module M00020, partly present)
1. 3-Phospho-D-glycerate <=> 3-Phosphonooxypyruvate. 3-Phospho-D-glycerate + NAD+ <=> 3-Phosphonooxypyruvate + NADH + H+ (R01513, EC 1.1.1.95). Catalysed by D-3-phosphoglycerate dehydrogenase / 2-oxoglutarate reductase: KZP23_00840, serA (KZP23_21115).
2. 3-Phosphonooxypyruvate <=> O-Phospho-L-serine. O-Phospho-L-serine + 2-Oxoglutarate <=> 3-Phosphonooxypyruvate + L-Glutamate (R04173, EC 2.6.1.52). Catalysed by phosphoserine aminotransferase: KZP23_09130.
3. O-Phospho-L-serine => L-Serine. Reaction R00582. No gene is listed for this step.

Further reactions
- L-Threonine => 2-Oxobutanoate. L-Threonine <=> 2-Oxobutanoate + Ammonia (R00996, EC 4.3.1.19). Catalysed by threonine dehydratase: ilvA (KZP23_18165).
- L-Methionine => S-Adenosyl-L-methionine. Orthophosphate + Diphosphate + S-Adenosyl-L-methionine <=> ATP + L-Methionine + H2O (R00177, EC 2.5.1.6). Catalysed by S-adenosylmethionine synthetase: metK (KZP23_03640).
- N-Acetylornithine => L-Ornithine. N-Acetylornithine + H2O <=> Acetate + L-Ornithine (R00669, EC 3.5.1.16). Catalysed by acetylornithine deacetylase: KZP23_20665.
- L-Arginine => L-Ornithine + Urea. L-Arginine + H2O <=> L-Ornithine + Urea (R00551, EC 3.5.3.1). Catalysed by arginase: rocF (KZP23_12380).
- O-Phospho-L-homoserine => L-Threonine. O-Phospho-L-homoserine + H2O <=> L-Threonine + Orthophosphate (R01466, EC 4.2.3.1). Catalysed by threonine synthase: thrC (KZP23_10015).
- 3-(4-Hydroxyphenyl)pyruvate => L-Tyrosine. L-Tyrosine + 2-Oxoglutarate <=> 3-(4-Hydroxyphenyl)pyruvate + L-Glutamate (R00734, EC 2.6.1.1, 2.6.1.9). Catalysed by aspartate aminotransferase: KZP23_03730; histidinol-phosphate aminotransferase: hisC, KZP23_14435.
- L-Arogenate => L-Phenylalanine. L-Arogenate <=> L-Phenylalanine + H2O + CO2 (R00691, EC 4.2.1.51). Catalysed by prephenate dehydratase: KZP23_00585.
- L-Serine => O-Acetyl-L-serine. L-Serine + Acetyl-CoA <=> O-Acetyl-L-serine + CoA (R00586, EC 2.3.1.30). Catalysed by serine O-acetyltransferase: KZP23_01030.
- L-Serine + L-Homocysteine => L-Cystathionine. L-Serine + L-Homocysteine <=> L-Cystathionine + H2O (R01290, EC 4.2.1.22). Catalysed by cystathionine beta-synthase: KZP23_22840.
- D-Ribose 5-phosphate => 5-Phospho-alpha-D-ribose 1-diphosphate. ATP + D-Ribose 5-phosphate <=> AMP + 5-Phospho-alpha-D-ribose 1-diphosphate (R01049, EC 2.7.6.1). Catalysed by ribose-phosphate pyrophosphokinase: KZP23_22555.
- 3-Methyl-2-oxobutanoic acid => alpha-Isopropylmalate. alpha-Isopropylmalate + CoA <=> Acetyl-CoA + 3-Methyl-2-oxobutanoic acid + H2O (R01213, EC 2.3.3.13). Catalysed by 2-isopropylmalate synthase: KZP23_20430.
- alpha-Isopropylmalate => (2R,3S)-3-Isopropylmalate. (2R,3S)-3-Isopropylmalate <=> alpha-Isopropylmalate (R10170, EC 4.2.1.33). Catalysed by 3-isopropylmalate/(R)-2-methylmalate dehydratase large subunit: leuC; 3-isopropylmalate/(R)-2-methylmalate dehydratase small subunit: leuD.
- (2R,3S)-3-Isopropylmalate => 4-Methyl-2-oxopentanoate. (2R,3S)-3-Isopropylmalate + NAD+ <=> 4-Methyl-2-oxopentanoate + CO2 + NADH + H+ (R10052, EC 1.1.1.85). Catalysed by 3-isopropylmalate dehydrogenase: leuB.
- L-Aspartate <=> Oxaloacetate. L-Aspartate + 2-Oxoglutarate <=> Oxaloacetate + L-Glutamate (R00355, EC 2.6.1.1). Catalysed by aspartate aminotransferase: KZP23_03730.
- L-Glutamate => L-Glutamine. ATP + L-Glutamate + Ammonia <=> ADP + Orthophosphate + L-Glutamine (R00253, EC 6.3.1.2). Catalysed by glutamine synthetase: KZP23_11820.
- L-Glutamine => L-Glutamate. 2 L-Glutamate + NADP+ <=> L-Glutamine + 2-Oxoglutarate + NADPH + H+ (R00114, EC 1.4.1.13). Catalysed by glutamate synthase (NADPH) large chain: gltB (KZP23_05180); glutamate synthase (NADPH) small chain: KZP23_05185.
- L-Threonine <=> Glycine. L-Threonine <=> Glycine + Acetaldehyde (R00751, EC 4.1.2.48). Catalysed by threonine aldolase: KZP23_22580.
- Glycine <=> L-Serine. 5,10-Methylenetetrahydrofolate + Glycine + H2O <=> Tetrahydrofolate + L-Serine (R00945, EC 2.1.2.1). Catalysed by glycine hydroxymethyltransferase: KZP23_05385.
- L-Serine => Pyruvate. L-Serine <=> Pyruvate + Ammonia (R00220, EC 4.3.1.17, 4.3.1.19). Catalysed by L-serine dehydratase: sdaAA (KZP23_03340), sdaAB (KZP23_14325); threonine dehydratase: ilvA.
- (S)-1-Pyrroline-5-carboxylate => L-Proline. L-Proline + NAD+ <=> (S)-1-Pyrroline-5-carboxylate + NADH + H+ (R01248, EC 1.5.1.2). Catalysed by pyrroline-5-carboxylate reductase: proC.
- L-Phenylalanine => L-Tyrosine. Tetrahydrobiopterin + L-Phenylalanine + Oxygen <=> Dihydrobiopterin + L-Tyrosine + H2O (R01795, EC 1.14.16.1). Catalysed by phenylalanine-4-hydroxylase: KZP23_12600.
- O-Acetyl-L-serine => S-Sulfo-L-cysteine. O-Acetyl-L-serine + Thiosulfate <=> S-Sulfo-L-cysteine + Acetate (R03132, EC 2.5.1.144). Catalysed by S-sulfo-L-cysteine synthase (O-acetyl-L-serine-dependent): cysM (KZP23_01025).
- L-Histidinol => L-Histidine. L-Histidinol + 2 NAD+ + H2O <=> L-Histidine + 2 NADH + 2 H+ (R01158, EC 1.1.1.23). Catalysed by histidinol dehydrogenase: hisD.
- L-Leucine <=> 4-Methyl-2-oxopentanoate. L-Leucine + 2-Oxoglutarate <=> 4-Methyl-2-oxopentanoate + L-Glutamate (R01090, EC 2.6.1.42). Catalysed by branched-chain amino acid aminotransferase: KZP23_08290, KZP23_11020.

Modules complete in this genome
- Lysine biosynthesis, DAP aminotransferase pathway, aspartate => lysine (M00527)
- Valine/isoleucine biosynthesis, pyruvate => valine / 2-oxobutanoate => isoleucine (M00019)
- Tryptophan biosynthesis, chorismate => tryptophan (M00023)
- Histidine biosynthesis, PRPP => histidine (M00026)
- Formaldehyde assimilation, ribulose monophosphate pathway (M00345)
- Citrate cycle, first carbon oxidation, oxaloacetate => 2-oxoglutarate (M00010)
- Glycolysis, core module involving three-carbon compounds (M00002)
- PRPP biosynthesis, ribose-5P => PRPP (M00005)
- Pentose phosphate pathway, non-oxidative phase, fructose-6P => ribose-5P (M00007)
- Proline biosynthesis, glutamate => proline (M00015)
- Methionine biosynthesis, aspartate => homoserine => methionine (M00017)
- Threonine biosynthesis, aspartate => homoserine => threonine (M00018)
- Isoleucine biosynthesis, pyruvate => 2-oxobutanoate (M00535)
- Isoleucine biosynthesis, threonine => 2-oxobutanoate => isoleucine (M00570)
- Leucine biosynthesis, 2-oxoisovalerate => 2-oxoisocaproate (M00432)
